allOutput (diCenzo-GC/S_meliloti_pSymA_swapping): Amino sugar and nucleotide sugar metabolism
Organism: an organism or community that the file does not name
16 reactions and 25 genes.
The model file names no subsystems; reactions are grouped by the subsystem or pathway that their identifiers have in BiGG, VMH, KEGG or MetaCyc, so a group may be only a fragment of its pathway.

- UDP-L-arabinose <-> UDP-xylose in the cytosol. UDP-L-arabinose 4-epimerase (EC 5.1.3.5), encoded by Annotation_Ak83.CDS.9206.
- ATP + GLUM <-> ADP + D-Glucosamine phosphate in the cytosol. ATP:D-glucosamine phosphotransferase (EC 2.7.1.1, 2.7.1.8), encoded by Annotation_Ak83.CDS.14338.
- H2O + D-Glucosamine phosphate -> NH3 + D-fructose-6-phosphate in the cytosol. D-Glucosamine-6-phosphate ketol-isomerase(deaminating) (EC 3.5.99.6), encoded by Annotation_Ak83.CDS.10458 or Annotation_Ak83.CDS.14340.
- H2O + N-Acetyl-D-glucosamine 6-phosphate <-> Acetate + D-Glucosamine phosphate in the cytosol. N-Acetyl-D-glucosamine-6-phosphate amidohydrolase (EC 3.5.1.25), encoded by Annotation_Ak83.CDS.14341.
- D-Glucosamine1-phosphate <-> D-Glucosamine phosphate in the cytosol. D-Glucosamine 1-phosphate 1,6-phosphomutase (EC 5.4.2.10), encoded by Annotation_Ak83.CDS.13597.
- UDP-glucose + Sulfite <-> H2O + UDP-6-sulfoquinovose in the cytosol. UDP-6-sulfo-6-deoxyglucose sulfohydrolase (EC 3.13.1.1), encoded by Annotation_Ak83.CDS.13608.
- H2O + Chitobiose -> 2 N-Acetyl-D-glucosamine in the cytosol. Hexosaminidase (EC 3.2.1.52), encoded by Annotation_Ak83.CDS.10357.
- ATP + N-Acetyl-D-glucosamine <-> ADP + N-Acetyl-D-glucosamine 6-phosphate in the cytosol. ATP:N-acetyl-D-glucosamine 6-phosphotransferase (EC 2.7.1.59), encoded by Annotation_Ak83.CDS.14338.
- Neu5Ac <-> Pyruvate + N-Acetyl-D-mannosamine in the cytosol. N-Acetylneuraminate pyruvate-lyase (EC 2.7.1.59, 4.1.3.3, 4.2.1.66), encoded by Annotation_Ak83.CDS.9355.
- ATP + N-Acetyl-D-mannosamine <-> ADP + N-Acetylmannosamine 6-phosphate in the cytosol. ATP:N-acyl-D-mannosamine 6-phosphotransferase (EC 2.7.1.60), encoded by Annotation_Ak83.CDS.14343.
- CDP-glucose -> H2O + CDP-4-dehydro-6-deoxy-D-glucose in the cytosol. CDPglucose 4,6-hydro-lyase (EC 4.2.1.45), encoded by Annotation_Ak83.CDS.9961.
- NADP + UDP-MurNAc <-> NADPH + H+ + UDP-N-acetylglucosamine enolpyruvate in the cytosol. UDP-N-acetylmuramate:NADP+ oxidoreductase (EC 1.1.1.158, 1.3.1.98), encoded by Annotation_Ak83.CDS.12961.
- Acetyl-CoA + D-Glucosamine1-phosphate -> CoA + H+ + N-Acetyl-D-glucosamine1-phosphate in the cytosol. Acetyl-CoA:D-glucosamine-1-phosphate N-acetyltransferase (EC 2.3.1.157), encoded by (Annotation_Ak83.CDS.12378 and Annotation_Ak83.CDS.12378) or ((Annotation_Ak83.CDS.10630) and (Annotation_Ak83.CDS.10630)).
- UTP + N-Acetyl-D-glucosamine1-phosphate <-> PPi + UDP-N-acetylglucosamine in the cytosol. UTP:N-acetyl-alpha-D-glucosamine-1-phosphate uridylyltransferase (EC 2.7.7.23), encoded by (Annotation_Ak83.CDS.12378 and Annotation_Ak83.CDS.12378) or ((Annotation_Ak83.CDS.10630) and (Annotation_Ak83.CDS.10630)).
- UDP-N-acetylglucosamine <-> UDP-N-acetyl-D-galactosamine in the cytosol. UDP-N-acetyl-D-glucosamine 4-epimerase (EC 5.1.3.2, 5.1.3.7), encoded by (Annotation_Ak83.CDS.10127 or Annotation_Ak83.CDS.11018 or Annotation_Ak83.CDS.11950 or Annotation_Ak83.CDS.14249 or Annotation_Ak83.CDS.14488 or Annotation_Ak83.CDS.9206 or Annotation_Ak83.CDS.10448 or Annotation_Ak83.CDS.13610) or (Annotation_Ak83.CDS.8835 or Annotation_Ak83.CDS.8348 or Annotation_Ak83.CDS.10626).
- Phosphoenolpyruvate + UDP-N-acetylglucosamine -> H+ + Phosphate + UDP-N-acetylglucosamine enolpyruvate in the cytosol. Phosphoenolpyruvate:UDP-N-acetyl-D-glucosamine (EC 2.5.1.7), encoded by Annotation_Ak83.CDS.11116.